# Metabolic pathways - Colius striatus (speckled mousebird) (part 11 of 11)
KEGG pathway csti01100
Organism: Colius striatus (speckled mousebird) (Eukaryotes > Animals > Birds > other Telluraves)
The steps and any description are KEGG's general ones. This genome's genes are matched to them by orthology.

## Further reactions
D-Galactosyl-N-acetyl-D-galactosaminyl-(N-acetylneuraminyl)-D-galactosyl-D-glucosylceramide <=> N-Acetyl-D-galactosaminyl-(N-acetylneuraminyl)-D-galactosyl-D-glucosylceramide. D-Galactosyl-N-acetyl-D-galactosaminyl-(N-acetylneuraminyl)-D-galactosyl-D-glucosylceramide + H2O <=> N-Acetyl-D-galactosaminyl-(N-acetylneuraminyl)-D-galactosyl-D-glucosylceramide + D-Galactose (R04633, EC 3.2.1.23). Catalysed by beta-galactosidase: GLB1.
N-Acetyl-D-galactosaminyl-(N-acetylneuraminyl)-D-galactosyl-D-glucosylceramide <=> GM3. N-Acetyl-D-galactosaminyl-(N-acetylneuraminyl)-D-galactosyl-D-glucosylceramide + H2O <=> GM3 + N-Acetyl-D-galactosamine (R04586, EC 3.2.1.52). Catalysed by hexosaminidase: HEXA, HEXB.
GM3 <=> Lactosylceramide. Lactosylceramide + N-Acetylneuraminate <=> GM3 + H2O (R03491, EC 3.2.1.18). Catalysed by sialidase-2/3/4: NEU2.
17alpha,21-Dihydroxy-5beta-pregnane-3,11,20-trione <=> Cortisone. 17alpha,21-Dihydroxy-5beta-pregnane-3,11,20-trione + NADP+ <=> Cortisone + NADPH + H+ (R02893, EC 1.3.1.3). Catalysed by 3-oxo-5-beta-steroid 4-dehydrogenase: AKR1D1.
Dihydrocortisol <=> Cortisol. Dihydrocortisol + NADP+ <=> Cortisol + NADPH + H+ (R02841, EC 1.3.1.3). Catalysed by 3-oxo-5-beta-steroid 4-dehydrogenase: AKR1D1.
21-Deoxycortisol <=> 11beta-Hydroxyprogesterone. 21-Deoxycortisol + [Oxidized NADPH---hemoprotein reductase] + H2O <=> 11beta-Hydroxyprogesterone + [Reduced NADPH---hemoprotein reductase] + Oxygen (R04852, EC 1.14.14.19). Catalysed by steroid 17alpha-monooxygenase / 17alpha-hydroxyprogesterone deacetylase: 104553046.
5-Hydroxyindoleacetaldehyde <=> 5-Hydroxyindoleacetate. 5-Hydroxyindoleacetaldehyde + NAD+ + H2O <=> 5-Hydroxyindoleacetate + H+ + NADH (R04903, EC 1.2.1.3). Catalysed by aldehyde dehydrogenase (NAD+): ALDH2, ALDH3A2; aldehyde dehydrogenase family 9 member A1: ALDH9A1; aldehyde dehydrogenase family 7 member A1: ALDH7A1.
5-Hydroxyindoleacetaldehyde <=> 5-Hydroxyindoleacetate. 5-Hydroxyindoleacetaldehyde + Oxygen + H2O <=> 5-Hydroxyindoleacetate + Hydrogen peroxide (R04904, EC 1.2.3.1). Catalysed by aldehyde oxidase: AOX1.
5-Hydroxykynurenamine <=> 4,6-Dihydroxyquinoline. 5-Hydroxykynurenamine + H2O + Oxygen <=> 4,6-Dihydroxyquinoline + Ammonia + Hydrogen peroxide + H2O (R04908, EC 1.4.3.4). Catalysed by monoamine oxidase: 104558680, 104560697.
Se-Methyl-L-selenocysteine <=> Methaneselenol. Se-Methyl-L-selenocysteine + H2O <=> Pyruvate + Ammonia + Methaneselenol (R09366, EC 4.4.1.1, 4.4.1.13). Catalysed by kynurenine---oxoglutarate transaminase / cysteine-S-conjugate beta-lyase / glutamine---phenylpyruvate transaminase: KYAT1, KYAT3; cystathionine gamma-lyase: CTH.
L-Selenocystathionine <=> Selenohomocysteine. L-Selenocystathionine + H2O <=> Selenohomocysteine + Ammonia + Pyruvate (R04941, EC 4.4.1.13). Catalysed by kynurenine---oxoglutarate transaminase / cysteine-S-conjugate beta-lyase / glutamine---phenylpyruvate transaminase: KYAT1, KYAT3.
L-Selenomethionine <=> Methaneselenol. L-Selenomethionine + H2O <=> Methaneselenol + Ammonia + 2-Oxobutanoate (R04770, EC 4.4.1.1). Catalysed by cystathionine gamma-lyase: CTH.
GA1 <=> GA2. GA1 + H2O <=> GA2 + D-Galactose (R05112, EC 3.2.1.23). Catalysed by beta-galactosidase: GLB1.
GA2 <=> Lactosylceramide. GA2 + H2O <=> Lactosylceramide + N-Acetyl-D-galactosamine (R03492, EC 3.2.1.52). Catalysed by hexosaminidase: HEXA, HEXB.
trans-3-Chloroacrylic acid <=> trans-3-Chloroallyl aldehyde. trans-3-Chloroallyl aldehyde + H2O <=> trans-3-Chloroacrylic acid + 2 H+ (R05237, EC 1.2.1.3). Catalysed by aldehyde dehydrogenase (NAD+): ALDH2, ALDH3A2.
trans-3-Chloroallyl aldehyde <=> trans-3-Chloro-2-propene-1-ol. trans-3-Chloro-2-propene-1-ol + NAD+ <=> trans-3-Chloroallyl aldehyde + NADH + H+ (R05233, EC 1.1.1.1). Catalysed by S-(hydroxymethyl)glutathione dehydrogenase / alcohol dehydrogenase: ADH5.
cis-3-Chloroacrylic acid <=> cis-3-Chloroallyl aldehyde. cis-3-Chloroallyl aldehyde + H2O <=> cis-3-Chloroacrylic acid + 2 H+ (R05238, EC 1.2.1.3). Catalysed by aldehyde dehydrogenase (NAD+): ALDH2, ALDH3A2.
cis-3-Chloroallyl aldehyde <=> cis-3-Chloro-2-propene-1-ol. cis-3-Chloro-2-propene-1-ol + NAD+ <=> cis-3-Chloroallyl aldehyde + NADH + H+ (R05234, EC 1.1.1.1). Catalysed by S-(hydroxymethyl)glutathione dehydrogenase / alcohol dehydrogenase: ADH5.
Chloroacetic acid <=> Chloroacetaldehyde. Chloroacetaldehyde + NAD+ + H2O <=> Chloroacetic acid + NADH + H+ (R05286, EC 1.2.1.3). Catalysed by aldehyde dehydrogenase (NAD+): ALDH2, ALDH3A2.
1-Phosphatidyl-1D-myo-inositol 3,5-bisphosphate <=> 1-Phosphatidyl-1D-myo-inositol 3-phosphate. ATP + 1-Phosphatidyl-1D-myo-inositol 3-phosphate <=> ADP + 1-Phosphatidyl-1D-myo-inositol 3,5-bisphosphate (R05802, EC 2.7.1.150). Catalysed by 1-phosphatidylinositol-3-phosphate 5-kinase: PIKFYVE (104552683).
Sialyl-Tn antigen <=> Tn antigen. CMP-N-acetylneuraminate + Tn antigen <=> CMP + Sialyl-Tn antigen (R05911, EC 2.4.3.3). Catalysed by alpha-N-acetylgalactosaminide alpha-2,6-sialyltransferase (sialyltransferase 7A): ST6GALNAC1.
GD1a <=> GM1b. CMP-N-acetylneuraminate + GM1b <=> CMP + GD1a (R05959, EC 2.4.3.7). Catalysed by N-acetylgalactosaminide alpha-2,6-sialyltransferase (sialyltransferase 7C): ST6GALNAC3; N-acetylgalactosaminide alpha-2,6-sialyltransferase (sialyltransferase 7D): ST6GALNAC4; N-acetylgalactosaminide alpha-2,6-sialyltransferase (sialyltransferase 7E): ST6GALNAC5 (104550070).
Forssman antigen <=> Globoside. UDP-N-acetyl-D-galactosamine + Globoside <=> UDP + Forssman antigen (R05965, EC 2.4.1.88). Catalysed by globoside alpha-N-acetylgalactosaminyltransferase: GBGT1.
Forssman antigen <=> Globoside. H2O + Forssman antigen <=> N-Acetyl-D-galactosamine + Globoside (R05966, EC 3.2.1.49). Catalysed by alpha-N-acetylgalactosaminidase: NAGA (104560837).
Sialyl-3-paragloboside <=> IV3NeuAc,III3Fuc-nLc4Cer. GDP-L-fucose + Sialyl-3-paragloboside <=> GDP + IV3NeuAc,III3Fuc-nLc4Cer (R06075, EC 2.4.1.65, 2.4.1.-). Catalysed by galactoside 3(4)-fucosyltransferase 3: 104553666; galactoside alpha-1,3-fucosyltransferase 7: FUT7 (104553681).
Fuc-Lc4Cer <=> Lc4Cer. GDP-L-fucose + Lc4Cer <=> GDP + Fuc-Lc4Cer (R06155, EC 2.4.1.65). Catalysed by galactoside 3(4)-fucosyltransferase 3: 104553666.
Type IA glycolipid <=> ALeb glycolipid. GDP-L-fucose + Type IA glycolipid <=> GDP + ALeb glycolipid (R06162, EC 2.4.1.65). Catalysed by galactoside 3(4)-fucosyltransferase 3: 104553666.
20-HETE <=> Arachidonate. Arachidonate + [Reduced NADPH---hemoprotein reductase] + Oxygen <=> 20-HETE + [Oxidized NADPH---hemoprotein reductase] + H2O (R07041, EC 1.14.14.80). Catalysed by long-chain fatty acid omega-monooxygenase: 104551484.
11H-14,15-EETA <=> 15(S)-HPETE. 15(S)-HPETE <=> 11H-14,15-EETA (R07043, EC 1.14.14.1). Catalysed by cytochrome P450 family 2 subfamily C: 104561375; cytochrome P450 family 2 subfamily J: 104561860, 104561861.
15(S)-HPETE <=> (15S)-15-Hydroxy-5,8,11-cis-13-trans-eicosatetraenoate. 2 Glutathione + 15(S)-HPETE <=> Glutathione disulfide + (15S)-15-Hydroxy-5,8,11-cis-13-trans-eicosatetraenoate + H2O (R07035, EC 1.11.1.12). Catalysed by phospholipid-hydroperoxide glutathione peroxidase: GPX4.
15(S)-HPETE <=> 15H-11,12-EETA (R07042, EC 1.14.14.1). Catalysed by cytochrome P450 family 2 subfamily C: 104561375; cytochrome P450 family 2 subfamily J: 104561860, 104561861.
15H-11,12-EETA <=> 11,12,15-THETA. 15H-11,12-EETA + H2O <=> 11,12,15-THETA (R07044, EC 1.14.14.1). Catalysed by cytochrome P450 family 2 subfamily J: 104561860, 104561861.
11H-14,15-EETA <=> 11,14,15-THETA. 11H-14,15-EETA + H2O <=> 11,14,15-THETA (R07045, EC 1.14.14.1). Catalysed by cytochrome P450 family 2 subfamily J: 104561860, 104561861.
19(S)-HETE <=> Arachidonate. Arachidonate + [Reduced NADPH---hemoprotein reductase] + Oxygen <=> 19(S)-HETE + [Oxidized NADPH---hemoprotein reductase] + H2O (R07046, EC 1.14.14.1, 1.14.14.80). Catalysed by cytochrome P450 family 2 subfamily J: 104561860, 104561861; long-chain fatty acid omega-monooxygenase: 104551484.
9(10)-EpOME <=> Linoleate. Linoleate + Oxygen + NADPH + H+ <=> 9(10)-EpOME + NADP+ + H2O (R07055, EC 1.14.14.1). Catalysed by cytochrome P450 family 2 subfamily C: 104561375; cytochrome P450 family 2 subfamily J: 104561860, 104561861; cytochrome P450 family 3 subfamily A: 104563857, 104563859.
12(13)-EpOME <=> Linoleate. Linoleate + Oxygen + NADPH + H+ <=> 12(13)-EpOME + NADP+ + H2O (R07056, EC 1.14.14.1). Catalysed by cytochrome P450 family 2 subfamily C: 104561375; cytochrome P450 family 2 subfamily J: 104561860, 104561861; cytochrome P450 family 3 subfamily A: 104563857, 104563859.
1-(1-Alkenyl)-sn-glycero-3-phosphoethanolamine <=> O-1-Alk-1-enyl-2-acyl-sn-glycero-3-phosphoethanolamine. O-1-Alk-1-enyl-2-acyl-sn-glycero-3-phosphoethanolamine + H2O <=> 1-(1-Alkenyl)-sn-glycero-3-phosphoethanolamine + Carboxylate (R07379, EC 3.1.1.4). Catalysed by secretory phospholipase A2: PLA2G12A, PLA2G1B, PLA2G12B, 104563470, 104563472, PLA2G10; cytosolic phospholipase A2: PLA2G4B, 104553652, 104553653, 104553654, PLA2G4A, PLA2G4F, 104562915, 104562916, 104562917; calcium-independent phospholipase A2: PLA2G6.
1-(1-Alkenyl)-sn-glycero-3-phosphoethanolamine <=> 1-(1-Alkenyl)-sn-glycerol. 1-(1-Alkenyl)-sn-glycero-3-phosphoethanolamine + H2O <=> 1-(1-Alkenyl)-sn-glycerol + Ethanolamine phosphate (R07380, EC 3.1.4.-). Catalysed by ectonucleotide pyrophosphatase/phosphodiesterase family member 6: ENPP6 (104558119).
1-(1-Alkenyl)-sn-glycero-3-phosphoethanolamine <=> 1-(1-Alkenyl)-sn-glycero-3-phosphate. 1-(1-Alkenyl)-sn-glycero-3-phosphoethanolamine + H2O <=> 1-(1-Alkenyl)-sn-glycero-3-phosphate + Ethanolamine (R07388, EC 3.1.4.39). Catalysed by lysophospholipase D: GDPD1 (104550664).
9-cis-Retinal <=> 9-cis-Retinoic acid. 9-cis-Retinal + Oxygen + H2O <=> 9-cis-Retinoic acid + Hydrogen peroxide (R08384, EC 1.2.3.1). Catalysed by aldehyde oxidase: AOX1.
9-cis-Retinal <=> 9-cis-Retinoic acid. 9-cis-Retinal + NAD+ + H2O <=> 9-cis-Retinoic acid + NADH + H+ (R08385, EC 1.2.1.36). Catalysed by retinal dehydrogenase: ALDH1A3, ALDH1A2.
9-cis-Retinol <=> 9-cis-Retinal. 9-cis-Retinol + NADP+ <=> 9-cis-Retinal + NADPH + H+ (R08383, EC 1.1.1.-). Catalysed by retinol dehydrogenase 12: RDH12.
Allopregnanolone <=> 5alpha-Pregnane-3alpha,17alpha-diol-20-one. Allopregnanolone + [Reduced NADPH---hemoprotein reductase] + Oxygen <=> 5alpha-Pregnane-3alpha,17alpha-diol-20-one + [Oxidized NADPH---hemoprotein reductase] + H2O (R13213, EC 1.14.14.19). Catalysed by steroid 17alpha-monooxygenase / 17alpha-hydroxyprogesterone deacetylase: 104553046.
N-Acetyl-D-galactosamine <=> N-Acetyl-alpha-D-galactosamine 1-phosphate. N-Acetyl-D-galactosamine + ATP <=> N-Acetyl-alpha-D-galactosamine 1-phosphate + ADP (R08967, EC 2.7.1.157). Catalysed by N-acetylgalactosamine kinase: GALK2 (104554247).
Links Long-chain acyl-CoA and CoA. Long-chain acyl-CoA + H2O <=> Long-chain fatty acid + CoA (R09450, EC 3.1.2.2). Catalysed by acyl-coenzyme A thioesterase 1/2/4: 104553588, 104555677, 104562793; acyl-coenzyme A thioesterase 7: ACOT7; acyl-coenzyme A thioesterase MBLAC2: MBLAC2 (104563899).
Phosphatidylinositol-3,4,5-trisphosphate <=> 1-Phosphatidyl-1D-myo-inositol 3,4-bisphosphate. Phosphatidylinositol-3,4,5-trisphosphate + H2O <=> 1-Phosphatidyl-1D-myo-inositol 3,4-bisphosphate + Orthophosphate (R09827, EC 3.1.3.36, 3.1.3.86). Catalysed by inositol polyphosphate 5-phosphatase INPP5B/F: OCRL; phosphatidylinositol-3,4,5-trisphosphate 5-phosphatase 1: INPP5D (104555234); inositol polyphosphate 5-phosphatase INPP5E: INPP5E; synaptojanin: SYNJ2.
Leukotriene C4 <=> Leukotriene D4. Leukotriene C4 + H2O <=> Leukotriene D4 + L-Glutamate (R09875, EC 3.4.19.14). Catalysed by gamma-glutamyltranspeptidase / glutathione hydrolase / leukotriene-C4 hydrolase: GGT1, GGT5.
2,3-Epoxymenaquinone <=> Menaquinone. 2,3-Epoxymenaquinone + Dithiothreitol <=> Menaquinone + Oxidized dithiothreitol + H2O (R09992, EC 1.17.4.4). Catalysed by vitamin-K-epoxide reductase (warfarin-sensitive): VKORC1L1.
N-Acetylaspartylglutamylglutamate <=> N-Acetylaspartylglutamate. N-Acetylaspartylglutamylglutamate + H2O <=> N-Acetylaspartylglutamate + L-Glutamate (R10688, EC 3.4.17.21). Catalysed by glutamate carboxypeptidase II (folate hydrolase 1): 104554559.
N-Acetylaspartylglutamate <=> N-Acetyl-L-aspartate. ATP + N-Acetyl-L-aspartate + L-Glutamate <=> ADP + Orthophosphate + N-Acetylaspartylglutamate (R10678, EC 6.3.2.41). Catalysed by beta-citrylglutamate/N-acetylaspartylglutamate synthase: RIMKLB.
N-Acetylaspartylglutamate <=> N-Acetyl-L-aspartate. N-Acetylaspartylglutamate + H2O <=> N-Acetyl-L-aspartate + L-Glutamate (R10687, EC 3.4.17.21). Catalysed by glutamate carboxypeptidase II (folate hydrolase 1): 104554559.
Very-long-chain (3R)-3-hydroxyacyl-CoA <=> Very-long-chain 3-oxoacyl-CoA. Very-long-chain (3R)-3-hydroxyacyl-CoA + NADP+ <=> Very-long-chain 3-oxoacyl-CoA + NADPH + H+ (R10826, EC 1.1.1.330). Catalysed by 17beta-estradiol 17-dehydrogenase / very-long-chain 3-oxoacyl-CoA reductase: HSD17B12.
Very-long-chain (3R)-3-hydroxyacyl-CoA <=> Very-long-chain trans-2,3-dehydroacyl-CoA. Very-long-chain (3R)-3-hydroxyacyl-CoA <=> Very-long-chain trans-2,3-dehydroacyl-CoA + H2O (R10827, EC 4.2.1.134). Catalysed by very-long-chain (3R)-3-hydroxyacyl-CoA dehydratase: HACD1 (104551021), HACD2 (104551629), HACD4 (104555775), HACD3 (104562389).
1-Phosphatidyl-1D-myo-inositol 3,5-bisphosphate <=> 1-Phosphatidyl-1D-myo-inositol 5-phosphate. 1-Phosphatidyl-1D-myo-inositol 3,5-bisphosphate + H2O <=> 1-Phosphatidyl-1D-myo-inositol 5-phosphate + Orthophosphate (R10928, EC 3.1.3.95). Catalysed by myotubularin: MTM1; myotubularin-related protein 1/2: MTMR1 (104550736), MTMR2 (104552921); myotubularin-related protein 3/4: MTMR4 (104552807), MTMR3 (104563975); myotubularin-related protein 6/7/8: MTMR7 (104549973), MTMR6 (104555238), MTMR8 (104557203); myotubularin-related protein 14: MTMR14 (104555347).
1-Phosphatidyl-1D-myo-inositol 5-phosphate <=> 1-Phosphatidyl-D-myo-inositol 4,5-bisphosphate. ATP + 1-Phosphatidyl-1D-myo-inositol 5-phosphate <=> ADP + 1-Phosphatidyl-D-myo-inositol 4,5-bisphosphate (R05803, EC 2.7.1.149). Catalysed by 1-phosphatidylinositol-5-phosphate 4-kinase: PIP4K2A (104557635), PIP4K2C (104558935), PIP4K2B (104562305).
(S)-2-Aminobutanoate <=> 2-Oxobutanoate. (S)-2-Aminobutanoate + 2-Oxoglutarate <=> 2-Oxobutanoate + L-Glutamate (R10991, EC 2.6.1.42). Catalysed by branched-chain amino acid aminotransferase: BCAT1.
(S)-2-Aminobutanoate <=> 2-Oxobutanoate. L-Alanine + 2-Oxobutanoate <=> Pyruvate + (S)-2-Aminobutanoate (R10992, EC 2.6.1.44). Catalysed by alanine-glyoxylate transaminase / (R)-3-amino-2-methylpropionate-pyruvate transaminase: AGXT2.
(S)-2-Aminobutanoate <=> gamma-L-Glutamyl-L-2-aminobutyrate. ATP + L-Glutamate + (S)-2-Aminobutanoate <=> ADP + Orthophosphate + gamma-L-Glutamyl-L-2-aminobutyrate (R10993, EC 6.3.2.2). Catalysed by glutamate---cysteine ligase catalytic subunit: GCLC.
1-Phosphatidyl-1D-myo-inositol 3,5-bisphosphate <=> 1-Phosphatidyl-1D-myo-inositol 3-phosphate. 1-Phosphatidyl-1D-myo-inositol 3,5-bisphosphate + H2O <=> 1-Phosphatidyl-1D-myo-inositol 3-phosphate + Orthophosphate (R12124, EC 3.1.3.-). Catalysed by phosphatidylinositol 3,5-bisphosphate 5-phosphatase: FIG4 (104559719).
Polyprenol <=> Dolichol. Dolichol + NADP+ <=> Polyprenol + NADPH + H+ (R12299, EC 1.3.1.94). Catalysed by 3-oxo-5-alpha-steroid 4-dehydrogenase 3 / polyprenol reductase: SRD5A3.
Dolichol <=> Dolichyl phosphate. CTP + Dolichol <=> CDP + Dolichyl phosphate (R01018, EC 2.7.1.108). Catalysed by dolichol kinase: DOLK (104554821).
Dolichal <=> ditrans,polycis-Polyprenal. Dolichal + NADP+ <=> ditrans,polycis-Polyprenal + NADPH + H+ (R13444, EC 1.3.1.94). Catalysed by 3-oxo-5-alpha-steroid 4-dehydrogenase 3 / polyprenol reductase: SRD5A3.
C22972 <=> C22966 + Hexadecanoic acid. C22972 + H2O <=> C22966 + Hexadecanoic acid (R12687, EC 3.-.-.-). Catalysed by GPI inositol-deacylase: PGAP1.
Type II A antigen <=> III3,IV2Fuca,IV3GalNAca-nLc4-Cer. Type II A antigen + GDP-L-fucose <=> III3,IV2Fuca,IV3GalNAca-nLc4-Cer + GDP (R13173, EC 2.4.1.65). Catalysed by galactoside 3(4)-fucosyltransferase 3: 104553666.
5alpha-Pregnane-3,20-dione <=> 5alpha-Pregnan-17alpha-ol-3,20-dione. 5alpha-Pregnane-3,20-dione + [Reduced NADPH---hemoprotein reductase] + Oxygen <=> 5alpha-Pregnan-17alpha-ol-3,20-dione + [Oxidized NADPH---hemoprotein reductase] + H2O (R13212, EC 1.14.14.19). Catalysed by steroid 17alpha-monooxygenase / 17alpha-hydroxyprogesterone deacetylase: 104553046.
(GlcN)1 (Man)3 (EtN)2 (P)2 (protein)1 (Ino-P)1 <=> (GalNAc)1 (GlcN)1 (Man)3 (EtN)2 (P)2 (protein)1 (Ino-P)1. UDP-N-acetyl-D-galactosamine + G13046 <=> UDP + G13350 (R13390). Catalysed by post-GPI attachment to proteins factor 4: PGAP4 (104550308).
21-Deoxycortisol <=> 11beta-Hydroxyandrost-4-ene-3,17-dione. 21-Deoxycortisol + [Reduced NADPH---hemoprotein reductase] + Oxygen <=> 11beta-Hydroxyandrost-4-ene-3,17-dione + Acetate + [Oxidized NADPH---hemoprotein reductase] + H2O (R13460, EC 1.14.14.32). Catalysed by steroid 17alpha-monooxygenase / 17alpha-hydroxyprogesterone deacetylase: 104553046.
Acyl-[acyl-carrier protein] + Malonyl-[acyl-carrier protein] <=> 3-Oxoacyl-[acyl-carrier protein] + CO2 + Acyl-carrier protein (R02768, EC 2.3.1.179). Catalysed by 3-oxoacyl-[acyl-carrier-protein] synthase II: OXSM.

## Other genes on the map
104561669: cytochrome b-c1 complex subunit Rieske, mitochondrial [K00411; EC 7.1.1.8]
104555018: LOW QUALITY PROTEIN: cytochrome b-c1 complex subunit 1, mitochondrial [K00414]
104550803: cytochrome b-c1 complex subunit 2, mitochondrial [K00415]
104553975: cytochrome b-c1 complex subunit 7 [K00417]
104555252: cytochrome b-c1 complex subunit 8 [K00418]
104552266: cytochrome b-c1 complex subunit 10 [K00420]
SCD5 (104551801): stearoyl-CoA desaturase 5 [K00507; EC 1.14.19.1]
SCD (104562334): acyl-CoA desaturase isoform X1 [K00507; EC 1.14.19.1]
104557022: galactosylgalactosylxylosylprotein 3-beta-glucuronosyltransferase 1-like [K00735; EC 2.4.1.135]
B3GAT1 (104557753): galactosylgalactosylxylosylprotein 3-beta-glucuronosyltransferase 1 [K00735; EC 2.4.1.135]
ST6GAL2 (104558276): beta-galactoside alpha-2,6-sialyltransferase 2 [K00779; EC 2.4.3.1]
ATP4B (104563826): potassium-transporting ATPase subunit beta [K01543; EC 7.2.2.19]
ATP12A (104562132): potassium-transporting ATPase alpha chain 2 isoform X1 [K01544; EC 7.2.2.19]
GLCE (104559768): D-glucuronyl C5-epimerase [K01793; EC 5.1.3.17]
ATP5PB (104557620): ATP synthase F(0) complex subunit B1, mitochondrial [K02127]
ATP5MC3 (104552308): ATP synthase F(0) complex subunit C3, mitochondrial [K02128]
ATP5MC1 (104552871): LOW QUALITY PROTEIN: ATP synthase F(0) complex subunit C1, mitochondrial-like [K02128]
ATP5MC2 (104560818): ATP synthase F(0) complex subunit C3, mitochondrial-like [K02128]
ATP5MF (104552841): ATP synthase subunit f, mitochondrial [K02130]
ATP5PF (104557826): ATP synthase-coupling factor 6, mitochondrial [K02131]
ATP5F1A (104552706): LOW QUALITY PROTEIN: ATP synthase subunit alpha, mitochondrial [K02132]
ATP5F1D (104551842): ATP synthase subunit delta, mitochondrial [K02134]
ATP5F1E (104561485): ATP synthase subunit epsilon, mitochondrial [K02135]
ATP5F1C (104551438): ATP synthase subunit gamma, mitochondrial isoform X1 [K02136]
ATP5PO (104556072): ATP synthase subunit O, mitochondrial [K02137]
ATP5PD (104561941): ATP synthase subunit d, mitochondrial isoform X1 [K02138]
ATP6V1H (104557290): V-type proton ATPase subunit H [K02144]
ATP6V1A (104551888): V-type proton ATPase catalytic subunit A [K02145; EC 7.1.2.2]
ATP6V0D2 (104551131): V-type proton ATPase subunit d 2 [K02146]
ATP6V0D1 (104563644): V-type proton ATPase subunit d 1 [K02146]
ATP6V1B2 (104561552): V-type proton ATPase subunit B, brain isoform [K02147]
ATP6V1C2 (104562134): V-type proton ATPase subunit C 2 [K02148]
ATP6V1D (104550985): V-type proton ATPase subunit D [K02149]
ATP6V1E1 (104551567): LOW QUALITY PROTEIN: V-type proton ATPase subunit E 1 [K02150]
ATP6V1G3 (104556986): V-type proton ATPase subunit G 3 [K02152]
ATP6V1G1 (104563772): V-type proton ATPase subunit G 1 [K02152]
ATP6V0E1 (104554828): V-type proton ATPase subunit e 1 [K02153]
ATP6V0A2 (104549679): V-type proton ATPase 116 kDa subunit a isoform 2-like [K02154]
ATP6V0A4 (104555143): V-type proton ATPase 116 kDa subunit a isoform 4 [K02154]
ATP6V0A1 (104559826): LOW QUALITY PROTEIN: V-type proton ATPase 116 kDa subunit a isoform 1 [K02154]
104558609: V-type proton ATPase 16 kDa proteolipid subunit-like [K02155]
104563703: cytochrome c oxidase assembly protein COX11, mitochondrial [K02258]
104551346: cytochrome c oxidase subunit 4 isoform 1, mitochondrial [K02263]
104552839: cytochrome c oxidase subunit 5A, mitochondrial [K02264]
104549778: cytochrome c oxidase subunit 6A1, mitochondrial [K02266]
104553797: cytochrome c oxidase subunit 6C [K02268]
104556554: cytochrome c oxidase subunit 7A2, mitochondrial [K02270]
COX7A2L (104564152): cytochrome c oxidase subunit 7A-related protein, mitochondrial [K02270]
104557574: cytochrome c oxidase subunit 7B, mitochondrial-like [K02271]
104562560: cytochrome c oxidase subunit 7C, mitochondrial [K02272]
GNPDA2 (104551635): glucosamine-6-phosphate isomerase 2 isoform X1 [K02564; EC 3.5.99.6]
GNPDA1 (104551905): glucosamine-6-phosphate isomerase 1-like [K02564; EC 3.5.99.6]
NDST1 (104563918): bifunctional heparan sulfate N-deacetylase/N-sulfotransferase 1 [K02576; EC 3.5.1.-, 2.8.2.8]
NDST2 (104561806): bifunctional heparan sulfate N-deacetylase/N-sulfotransferase 2-like [K02577; EC 3.5.1.-, 2.8.2.8]
104554788: bifunctional heparan sulfate N-deacetylase/N-sulfotransferase 4 [K02579; EC 3.5.1.-, 2.8.2.8]
SLC33A1 (104551758): acetyl-coenzyme A transporter 1 [K03372; EC 2.3.1.-]
ATP6V0B (104551135): V-type proton ATPase 21 kDa proteolipid subunit [K03661]
104557775: V-type proton ATPase subunit S1-like [K03662]
ST3GAL6 (104550022): type 2 lactosamine alpha-2,3-sialyltransferase isoform X1 [K03792; EC 2.4.3.6]
NDUFS4 (104558931): NADH dehydrogenase [ubiquinone] iron-sulfur protein 4, mitochondrial [K03937]
NDUFS6 (104557174): NADH dehydrogenase [ubiquinone] iron-sulfur protein 6, mitochondrial [K03939]
NDUFV3 (104559650): NADH dehydrogenase [ubiquinone] flavoprotein 3, mitochondrial [K03944]
COXFA4 (104554687): cytochrome c oxidase subunit NDUFA4 [K03948]
NDUFA5 (104551427): NADH dehydrogenase [ubiquinone] 1 alpha subcomplex subunit 5 [K03949]
NDUFA6 (104549633): NADH dehydrogenase [ubiquinone] 1 alpha subcomplex subunit 6 [K03950]
NDUFA9 (104554060): NADH dehydrogenase [ubiquinone] 1 alpha subcomplex subunit 9, mitochondrial [K03953]
NDUFA10 (104550037): NADH dehydrogenase [ubiquinone] 1 alpha subcomplex subunit 10, mitochondrial [K03954]
NDUFA11 (104555803): NADH dehydrogenase [ubiquinone] 1 alpha subcomplex subunit 11 [K03956]
NDUFB1 (104564197): NADH dehydrogenase [ubiquinone] 1 beta subcomplex subunit 1 [K03957]
NDUFB3 (104550457): NADH dehydrogenase [ubiquinone] 1 beta subcomplex subunit 3 [K03959]
NDUFB5 (104553116): NADH dehydrogenase [ubiquinone] 1 beta subcomplex subunit 5, mitochondrial [K03961]
NDUFB8 (104551887): NADH dehydrogenase [ubiquinone] 1 beta subcomplex subunit 8, mitochondrial [K03964]
NDUFB9 (104551134): NADH dehydrogenase [ubiquinone] 1 beta subcomplex subunit 9 [K03965]
NDUFB10 (104562403): NADH dehydrogenase [ubiquinone] 1 beta subcomplex subunit 10 [K03966]
NDUFC2 (104550141): NADH dehydrogenase [ubiquinone] 1 subunit C2-like [K03968]
PIGK (104550755): LOW QUALITY PROTEIN: GPI-anchor transamidase [K05290]
PIGS (104556928): LOW QUALITY PROTEIN: GPI transamidase component PIG-S [K05291]
PIGT (104557770): GPI transamidase component PIG-T [K05292]
PIGU (104563960): phosphatidylinositol glycan anchor biosynthesis class U protein [K05293]
104560233: cytochrome c [K08738]
B4GALNT3 (104563214): beta-1,4-N-acetylgalactosaminyltransferase 3 [K09656; EC 2.4.1.244]
CHST8 (104552642): carbohydrate sulfotransferase 8 [K09672; EC 2.8.2.-]
CHST9 (104558354): carbohydrate sulfotransferase 9-like [K09673; EC 2.8.2.-]
CHST10 (104561695): carbohydrate sulfotransferase 10 [K09674; EC 2.8.2.-]
104554377: fatty acid desaturase 1-like [K10224; EC 1.14.19.44]
104554378: fatty acid desaturase 1-like [K10224; EC 1.14.19.44]
104562342: fatty acid desaturase 1-like [K10224; EC 1.14.19.44]
NDUFA12 (104556368): NADH dehydrogenase [ubiquinone] 1 alpha subcomplex subunit 12 [K11352]
PFKFB2 (104558842): 6-phosphofructo-2-kinase/fructose-2, 6-bisphosphatase 2 [K19029; EC 2.7.1.105, 3.1.3.46]
104550936: 6-phosphofructo-2-kinase/fructose-2, 6-bisphosphatase 4 isoform X1 [K19030; EC 2.7.1.105, 3.1.3.46]

## Modules complete in this genome
Steroid hormone biosynthesis, cholesterol => pregnenolone => progesterone (M00107)
C19/C18-Steroid hormone biosynthesis, pregnenolone => androstenedione => estrone (M00110)
GABA (gamma-Aminobutyrate) shunt (M00027)
Methionine degradation (M00035)
Pyrimidine degradation, uracil => beta-alanine, thymine => 3-aminoisobutanoate (M00046)
Adenine ribonucleotide biosynthesis, IMP => ADP,ATP (M00049)
Pyrimidine ribonucleotide biosynthesis, UMP => UDP/UTP,CDP/CTP (M00052)
Inositol phosphate metabolism, PI=> PIP2 => Ins(1,4,5)P3 => Ins(1,3,4,5)P4 (M00130)
Inositol phosphate metabolism, Ins(1,3,4)P3 => phytate (M00132)
Polyamine biosynthesis, arginine => ornithine => putrescine (M00134)
beta-Oxidation, acyl-CoA synthesis (M00086)
GABA biosynthesis, eukaryotes, putrescine => GABA (M00135)
Lactosylceramide biosynthesis (M00066)
C1-unit interconversion, eukaryotes (M00141)
Glycosaminoglycan biosynthesis, chondroitin sulfate backbone (M00058)
Glycosaminoglycan biosynthesis, heparan sulfate backbone (M00059)
Cysteine biosynthesis, homocysteine + serine => cysteine (M00338)
Tryptophan metabolism, tryptophan => kynurenine => 2-aminomuconate (M00038)
Tyrosine degradation, tyrosine => homogentisate (M00044)
Creatine pathway (M00047)
Succinate dehydrogenase (ubiquinone) (M00148)
Citrate cycle, second carbon oxidation, 2-oxoglutarate => oxaloacetate (M00011)
Glycolysis, core module involving three-carbon compounds (M00002)
Gluconeogenesis, oxaloacetate => fructose-6P (M00003)
Pentose phosphate pathway (Pentose phosphate cycle) (M00004)
PRPP biosynthesis, ribose-5P => PRPP (M00005)
Pentose phosphate pathway, oxidative phase, glucose-6P => ribulose-5P (M00006)
Glycolysis (Embden-Meyerhof pathway), glucose => pyruvate (M00001)
Fatty acid elongation in endoplasmic reticulum (M00415)
Pentose phosphate pathway, non-oxidative phase, fructose-6P => ribose-5P (M00007)
Glucuronate pathway (uronate pathway) (M00014)
Proline biosynthesis, glutamate => proline (M00015)
Acylglycerol degradation (M00098)
Sphingosine biosynthesis (M00099)
Propanoyl-CoA metabolism, propanoyl-CoA => succinyl-CoA (M00741)
UDP-Glc biosynthesis, Glc => UDP-Glc (M00549)
Betaine biosynthesis, choline => betaine (M00555)
UDP-Gal biosynthesis, Gal => UDP-Gal (M00554)
Sulfoglycolipids biosynthesis, ceramide/1-alkyl-2-acylglycerol => sulfatide/seminolipid (M00067)
Glycosphingolipid biosynthesis, globo-series, LacCer => Gb4Cer (M00068)
Glycosphingolipid biosynthesis, ganglio series, LacCer => GT3 (M00069)
Glycosphingolipid biosynthesis, lacto-series, LacCer => Lc4Cer (M00070)
Glycosphingolipid biosynthesis, neolacto-series, LacCer => nLc4Cer (M00071)
N-glycan biosynthesis, complex type (M00075)
Keratan sulfate degradation (M00079)
Fatty acid biosynthesis, initiation (M00082)
Fatty acid biosynthesis, elongation (M00083)
Pyruvate oxidation, pyruvate => acetyl-CoA (M00307)
Fatty acid elongation in mitochondria (M00085)
beta-Oxidation (M00087)
Triacylglycerol biosynthesis (M00089)
Phosphatidylcholine (PC) biosynthesis, choline => PC (M00090)
Phosphatidylcholine (PC) biosynthesis, PE => PC (M00091)
Phosphatidylethanolamine (PE) biosynthesis, ethanolamine => PE (M00092)
Ceramide biosynthesis (M00094)
beta-Oxidation, peroxisome, VLCFA (M00861)
Glycogen degradation, glycogen => glucose-6P (M00855)
Glycogen biosynthesis, glucose-1P => glycogen/starch (M00854)
Molybdenum cofactor biosynthesis, GTP => molybdenum cofactor (M00880)
UDP-GlcNAc biosynthesis, eukaryotes, Fru-6P => UDP-GlcNAc (M00892)
Proline metabolism (M00972)
Guanine ribonucleotide degradation, GMP => Urate (M00959)
CMP-Neu5Ac/Neu5Gc biosynthesis, animals, UDP-GlcNAc => CMP-Neu5Ac => CMP-Neu5Gc (M00955)
Betaine metabolism, animals, betaine => glycine (M00974)
Adenine ribonucleotide degradation, AMP => Urate (M00958)
GDP-L-Fuc biosynthesis, GDP-Man => GDP-L-Fuc (M01016)
GDP-Man biosynthesis, Man => GDP-Man (M01015)
GDP-Man biosynthesis, Fru-6P => GDP-Man (M01000)
C19-Steroid hormone biosynthesis, pregnenolone => testosterone => dihydrotestosterone (M00976)

## Related pathways
Glycolysis / Gluconeogenesis; Citrate cycle (TCA cycle); Pentose phosphate pathway; Pentose and glucuronate interconversions; Fructose and mannose metabolism; Galactose metabolism; Ascorbate and aldarate metabolism; Fatty acid biosynthesis; Fatty acid elongation; Fatty acid degradation; Steroid biosynthesis; Primary bile acid biosynthesis; Ubiquinone and other terpenoid-quinone biosynthesis; Steroid hormone biosynthesis; Oxidative phosphorylation; Arginine biosynthesis; Purine metabolism; Caffeine metabolism; Pyrimidine metabolism; Alanine, aspartate and glutamate metabolism; Glycine, serine and threonine metabolism; Cysteine and methionine metabolism; Valine, leucine and isoleucine degradation; Valine, leucine and isoleucine biosynthesis; Lysine degradation; Arginine and proline metabolism; Histidine metabolism; Tyrosine metabolism; Phenylalanine metabolism; Tryptophan metabolism; Phenylalanine, tyrosine and tryptophan biosynthesis; beta-Alanine metabolism; Taurine and hypotaurine metabolism; Phosphonate and phosphinate metabolism; Selenocompound metabolism; D-Amino acid metabolism; Glutathione metabolism; Starch and sucrose metabolism; N-Glycan biosynthesis; Other glycan degradation; Mucin type O-glycan biosynthesis; Various types of N-glycan biosynthesis; Other types of O-glycan biosynthesis; Mannose type O-glycan biosynthesis; Amino sugar and nucleotide sugar metabolism; Glycosaminoglycan degradation; Glycosaminoglycan biosynthesis - chondroitin sulfate / dermatan sulfate; Glycosaminoglycan biosynthesis - keratan sulfate; Glycosaminoglycan biosynthesis - heparan sulfate / heparin; Glycerolipid metabolism; Inositol phosphate metabolism; Glycosylphosphatidylinositol (GPI)-anchor biosynthesis; Glycerophospholipid metabolism; Ether lipid metabolism; Arachidonic acid metabolism; Linoleic acid metabolism; alpha-Linolenic acid metabolism; Sphingolipid metabolism; Glycosphingolipid biosynthesis - lacto and neolacto series; Glycosphingolipid biosynthesis - globo and isoglobo series; Glycosphingolipid biosynthesis - ganglio series; Pyruvate metabolism; Glyoxylate and dicarboxylate metabolism; Propanoate metabolism; Butanoate metabolism; One carbon pool by folate; Thiamine metabolism; Riboflavin metabolism; Vitamin B6 metabolism; Nicotinate and nicotinamide metabolism; Pantothenate and CoA biosynthesis; Biotin metabolism; Lipoic acid metabolism; Folate biosynthesis; Retinol metabolism; Porphyrin metabolism; Terpenoid backbone biosynthesis; Nitrogen metabolism; Sulfur metabolism; Metabolism of xenobiotics by cytochrome P450; Drug metabolism - cytochrome P450; Drug metabolism - other enzymes; Biosynthesis of unsaturated fatty acids
